Pyrimidine synthesis in Clostridium clostridioforme CM201
Subsystem of AGORA 1.03 Clostridium clostridioforme CM201, a genome-scale metabolic model of Clostridium clostridioforme CM201. It holds 24 reactions and 21 genes.

1. Carbamoyl-Phosphate Synthase (Glutamine-Hydrolysing) (CBPS), EC 6.3.5.5
   2 ATP + L-glutamine + H2O + Bicarbonate => 2 ADP + Carbamoyl phosphate + L-glutamate(1-) + 2 H+ + phosphate  (cytosol)
   Genes: 999410.3.peg.303 or 999410.3.peg.304

2. aspartate carbamoyltransferase (ASPCT), EC 2.1.3.2
   L-aspartate(1-) + Carbamoyl phosphate => N-Carbamoyl-L-aspartate + H+ + phosphate  (cytosol)
   Genes: 999410.3.peg.3516

3. Dihydroorotase (DHORTS), EC 3.5.2.3
   (S)-dihydroorotate + H2O <=> N-Carbamoyl-L-aspartate + H+  (cytosol)
   Genes: 999410.3.peg.1740 or 999410.3.peg.4464

4. CTP Synthase (Glutamine) (CTPS2), EC 6.3.4.2
   ATP + L-glutamine + H2O + UTP => ADP + CTP + L-glutamate(1-) + 2 H+ + phosphate  (cytosol)
   Genes: 999410.3.peg.338

5. dihydoorotic acid dehydrogenase (quinone8) (DHORD2)
   (S)-dihydroorotate + Ubiquinone-8 => Orotate + Ubiquinol-8  (cytosol)
   Genes: 999410.3.peg.3954 or 999410.3.peg.3955 or 999410.3.peg.4467 or 999410.3.peg.4468

6. Orotidine-5-phosphate pyrophosphate phosphoribosyltransferase (OROTPT)
   Orotate + 5-Phospho-alpha-D-ribose 1-diphosphate => Orotidine 5-phosphate + Diphosphate  (cytosol)
   Genes: 999410.3.peg.3956

7. Orotidine-5-Phosphate Decarboxylase (OMPDC), EC 4.1.1.23
   H+ + Orotidine 5-phosphate => CO2 + UMP  (cytosol)
   Genes: 999410.3.peg.3953

8. dihydroorotic acid (menaquinone-8) (DHORD5)
   (S)-dihydroorotate + Menaquinone 8 => Menaquinol 8 + Orotate  (cytosol)
   Genes: 999410.3.peg.3954 or 999410.3.peg.3955 or 999410.3.peg.4467 or 999410.3.peg.4468

9. thymidine kinase GTPThymidine (TMDK2)
   GTP + Thymidine => dTMP + GDP + H+  (cytosol)

10. Uridine Kinase (ATP:Uridine) (URIK1), EC 2.7.1.213, 2.7.1.48
   ATP + Uridine => ADP + H+ + UMP  (cytosol)
   Genes: g.32465.CDS.2380 or g.32465.CDS.4035

11. cytidine kinase (dCTP:Cytidine) (URIK10)
   Cytidine + dCTP => CMP + dCDP + H+  (cytosol)
   Genes: g.32465.CDS.4035

12. cytidine kinase (dUTP:Cytidine) (URIK11)
   Cytidine + dUTP => CMP + dUDP + H+  (cytosol)
   Genes: g.32465.CDS.4035

13. cytidine kinase (dATP:Cytidine) (URIK12)
   Cytidine + dATP => CMP + dADP + H+  (cytosol)
   Genes: g.32465.CDS.4035

14. cytidine kinase (dGTP:Cytidine) (URIK13)
   Cytidine + dGTP => CMP + dGDP + H+  (cytosol)
   Genes: g.32465.CDS.4035

15. cytidine kinase (dTTP:Cytidine) (URIK14)
   Cytidine + dTTP => CMP + dTDP + H+  (cytosol)
   Genes: g.32465.CDS.4035

16. uridine kinase (GTP:Uridine) (URIK2), EC 2.7.1.48
   GTP + Uridine => GDP + H+ + UMP  (cytosol)
   Genes: g.32465.CDS.2380 or g.32465.CDS.4035

17. Urik3 (URIK3), EC 2.7.1.48
   ITP(3-) + Uridine => H+ + IDP(3-) + UMP  (cytosol)
   Genes: g.32465.CDS.2380 or g.32465.CDS.4035

18. uridine kinase (UTP:Uridine) (URIK4)
   Uridine + UTP => H+ + UDP + UMP  (cytosol)
   Genes: g.32465.CDS.4035

19. uridine kinase (dCTP:Uridine) (URIK5)
   dCTP + Uridine => dCDP + H+ + UMP  (cytosol)
   Genes: g.32465.CDS.4035

20. uridine kinase (dUTP:Uridine) (URIK6)
   dUTP + Uridine => dUDP + H+ + UMP  (cytosol)
   Genes: g.32465.CDS.4035

21. uridine kinase (dATP:Uridine) (URIK7)
   dATP + Uridine => dADP + H+ + UMP  (cytosol)
   Genes: g.32465.CDS.4035

22. uridine kinase (dGTP:Uridine) (URIK8)
   dGTP + Uridine => dGDP + H+ + UMP  (cytosol)
   Genes: g.32465.CDS.4035

23. uridine kinase (dTTP:Uridine) (URIK9)
   dTTP + Uridine => dTDP + H+ + UMP  (cytosol)
   Genes: g.32465.CDS.4035

24. yUMP synthetase (YUMPS)
   alpha-D-Ribose 5-phosphate + uracil <=> H2O + Pseudouridine 5-phosphate  (cytosol)
   Genes: (g.32465.CDS.5651 and (g.32465.CDS.2620 or g.32465.CDS.1921)) or unknown genes and (g.32465.CDS.5297 or g.32465.CDS.4554) and g.32465.CDS.3583 and unknown gene and g.32465.CDS.3468)